One subsystem of Lactobacillus casei strain 844_LCAS (Tjmoutinho/Lactobacillus), a genome-scale metabolic model of Lacticaseibacillus casei: 5 reactions and 5 genes.
The model file names no subsystems; reactions are grouped by the subsystem or pathway that their identifiers have in BiGG, VMH, KEGG or MetaCyc, so a group may be only a fragment of its pathway.

- H2O + Cys-Gly <-> Glycine + L-Cysteine in the cytosol. L-cysteinylglycine dipeptidase (EC 3.4.11.1, 3.4.11.2, 3.4.11.23), encoded by 1582__SBML_DOTSBML_DOT__peg.1506 or 1582__SBML_DOTSBML_DOT__peg.2860.
- ATP + L-Glutamate + L-Cysteine -> ADP + Phosphate + H+ + gamma-Glutamylcysteine in the cytosol. L-Glutamate:L-cysteine gamma-ligase (ADP-forming) (EC 6.3.2.2), encoded by 1582__SBML_DOTSBML_DOT__peg.1758.
- L-Glutamate + Cys-Gly -> H2O + GSH in the cytosol. glutathione gamma-glutamylaminopeptidase (EC 2.3.2.2, 3.4.19.13), no gene assigned.
- H2O2 + 2 GSH -> 2 H2O + Oxidized glutathione in the cytosol. Glutathione:hydrogen-peroxide oxidoreductase (EC 1.11.1.9), encoded by 1582__SBML_DOTSBML_DOT__peg.1241 or 1582__SBML_DOTSBML_DOT__peg.1241.
- 2 GSH + H2S2O3 <-> H+ + Sulfite + Oxidized glutathione + H2S in the cytosol. Thiosulfate:thiol sulfurtransferase (EC 2.8.1.3), encoded by 1582__SBML_DOTSBML_DOT__peg.878.

Subsystem: Glutathione metabolism